520.1019 (emmamglass/ProbioticsAndWomensHealth): Phenylalanine, tyrosine and tryptophan biosynthesis
Organism: Bordetella pertussis
19 reactions and 31 genes.
The model file names no subsystems; reactions are grouped by the subsystem or pathway that their identifiers have in BiGG, VMH, KEGG or MetaCyc, so a group may be only a fragment of its pathway.
The model names genes by KEGG entries, such as vbr:A6E01_16510. These are probably homologs, not this organism's own genes.

1. L-Arogenate hydro-lyase (decarboxylating) (rxn19253_c), EC 4.2.1.51, 4.2.1.91
   Pretyrosine + H+ -> L-Phenylalanine + H2O + CO2  (cytosol)
   Genes: vbr:A6E01_16510 or anx:ACH33_05130 or pap:PSPA7_1651 or bbay:A4V04_08065 or aoz:HUE56_11680 or rdp:RD2015_2469 or bpe:BP0946 or pla:Plav_0286 or ais:BUW96_08590 or aql:BXU06_01140 or bbro:BAU06_04795

2. L-arogenate:2-oxoglutarate aminotransferase (rxn37694_c), EC 2.6.1.57, 2.6.1.78
   Oxaloacetate + Pretyrosine <-> L-Aspartate + Prephenate  (cytosol)
   Genes: bpe:BP2858 or bpet:B1917_2039

3. Prephenate Dehydratase (rxn33346_c), EC 4.2.1.51, 4.2.1.91
   Prephenate + H+ -> Phenylpyruvate + H2O + CO2  (cytosol)
   Genes: vbr:A6E01_16510 or anx:ACH33_05130 or pap:PSPA7_1651 or bbay:A4V04_08065 or aoz:HUE56_11680 or rdp:RD2015_2469 or bpe:BP0946 or pla:Plav_0286 or ais:BUW96_08590 or aql:BXU06_01140 or bbro:BAU06_04795

4. Prephenate Dehydrogenase (rxn33078_c), EC 1.3.1.12
   NAD + Prephenate -> NADH + CO2 + p-hydroxyphenylpyruvate  (cytosol)
   Genes: bpe:BP0947

5. ATP:shikimate 3-phosphotransferase (rxn38710_c), EC 2.7.1.71
   Shikimate + ATP <-> ADP + H+ + 3-phosphoshikimate  (cytosol)
   Genes: bpe:BP3656 or dba:Dbac_1377

6. 3-Phosphoshikimate 1-Carboxyvinyltransferase (rxn33166_c), EC 2.5.1.19
   3-phosphoshikimate + Phosphoenolpyruvate -> Phosphate + 5-O--1-Carboxyvinyl-3-phosphoshikimate  (cytosol)
   Genes: bpe:BP0948

7. Chorismate Synthase (rxn32460_c), EC 4.2.3.5
   5-O--1-Carboxyvinyl-3-phosphoshikimate -> Phosphate + Chorismate  (cytosol)
   Genes: bpe:BP1462

8. ANS (rxn38043_c), EC 4.1.3.27
   L-Glutamine + Chorismate -> Pyruvate + L-Glutamate + H+ + Anthranilate  (cytosol)
   Genes: bpe:BP3263 or bpe:BP3264

9. ANPRT (rxn38274_c), EC 2.4.2.18
   Anthranilate + PRPP -> N-5-phosphoribosyl-anthranilate + PPi + H+  (cytosol)
   Genes: daa:AKL17_1428 or bpe:BP3262

10. Pra Isomerase (rxn28082_c), EC 5.3.1.24
   N-5-phosphoribosyl-anthranilate <-> 1-(2-carboxyphenylamino)-1-deoxyribulose 5-phosphate  (cytosol)
   Genes: bpe:BP1490

11. 1-(2-Carboxyphenylamino)-1-deoxy-D-ribulose-5-phosphate (rxn33706_c), EC 4.1.1.48
   1-(2-carboxyphenylamino)-1-deoxyribulose 5-phosphate + H+ -> H2O + CO2 + Indoleglycerol phosphate  (cytosol)
   Genes: bpe:BP3261

12. (1S,2R)-1-C-(Indol-3-Yl)Glycerol 3-Phosphate D-Glyceraldehyde-3-Phosphate-Lyase (rxn33281_c), EC 4.1.2.8, 4.2.1.20
   Indoleglycerol phosphate <-> indol + Glyceraldehyde3-phosphate  (cytosol)
   Genes: bpe:BP3589 or bpe:BP3590

13. L-Serine hydro-lyase (adding indoleglycerol-phosphate) (rxn30979_c), EC 4.2.1.122, 4.2.1.20
   L-Serine + indol -> H2O + L-Tryptophan  (cytosol)
   Genes: bpe:BP3589 or bpe:BP3590

14. Chorismate Pyruvate-Lyase (Amino-Accepting; Anthranilate-Forming) (rxn32242_c), EC 4.1.3.27
   NH3 + Chorismate -> H2O + Pyruvate + H+ + Anthranilate  (cytosol)
   Genes: bpe:BP3263 or bpe:BP3264

15. Chorismate Mutase (rxn33299_c), EC 5.4.99.5
   Chorismate -> Prephenate  (cytosol)
   Genes: bpe:BP0946 or ais:BUW96_08590

16. Dahpsyn-Rxn.N (rxn38069_c), EC 2.5.1.54, 4.1.2.15
   H2O + Phosphoenolpyruvate + D-Erythrose4-phosphate -> DAHP + Phosphate  (cytosol)
   Genes: bbh:BN112_0247 or bpe:BP2908

17. 3-Dehydroquinate-Synthase-Rxn.D (rxn32559_c), EC 4.2.3.4
   DAHP -> Phosphate + 5-Dehydroquinate  (cytosol)
   Genes: bpe:BP3657

18. 3-DEHYDROQUINATE-DEHYDRATASE-RXN (rxn30580_c), EC 4.2.1.10
   5-Dehydroquinate <-> 3-Dehydroshikimate + H2O  (cytosol)
   Genes: bpe:BP2998

19. Shikimate 5-Dehydrogenase (rxn27110_c), EC 1.1.1.25, 1.1.1.282
   NADP + Shikimate <-> NADPH + H+ + 3-Dehydroshikimate  (cytosol)
   Genes: bpe:BP3004